Biosynthesis of nucleotide sugars - Pseudoxanthomonas winnipegensis
KEGG pathway pwi01250
Organism: Pseudoxanthomonas winnipegensis (Prokaryotes > Bacteria > other Gammaproteobacteria > Pseudoxanthomonas)
The steps and any description are KEGG's general ones. This genome's genes are matched to them by orthology.
Class: Pathway map

UDP-MurNAc biosynthesis, Fru-6P => UDP-MurNAc (module M00995, complete in this genome):
Step 1: D-Fructose 6-phosphate => D-Glucosamine 6-phosphate. L-Glutamine + D-Fructose 6-phosphate <=> L-Glutamate + D-Glucosamine 6-phosphate (R00768, EC 2.6.1.16). Catalysed by glutamine---fructose-6-phosphate transaminase (isomerizing): glmS (MWN52_02650), MWN52_17460.
Step 2: D-Glucosamine 6-phosphate => alpha-D-Glucosamine 1-phosphate. alpha-D-Glucosamine 1-phosphate <=> D-Glucosamine 6-phosphate (R02060, EC 5.4.2.10). Catalysed by phosphoglucosamine mutase: glmM (MWN52_07965).
Step 3: alpha-D-Glucosamine 1-phosphate => N-Acetyl-alpha-D-glucosamine 1-phosphate. Acetyl-CoA + alpha-D-Glucosamine 1-phosphate <=> CoA + N-Acetyl-alpha-D-glucosamine 1-phosphate (R05332, EC 2.3.1.157). Catalysed by bifunctional UDP-N-acetylglucosamine pyrophosphorylase / glucosamine-1-phosphate N-acetyltransferase: glmU (MWN52_02540).
Step 4: N-Acetyl-alpha-D-glucosamine 1-phosphate => UDP-N-acetyl-alpha-D-glucosamine. UTP + N-Acetyl-alpha-D-glucosamine 1-phosphate <=> Diphosphate + UDP-N-acetyl-alpha-D-glucosamine (R00416, EC 2.7.7.23). Catalysed by bifunctional UDP-N-acetylglucosamine pyrophosphorylase / glucosamine-1-phosphate N-acetyltransferase: glmU.
Step 5: UDP-N-acetyl-alpha-D-glucosamine => UDP-N-acetyl-3-(1-carboxyvinyl)-D-glucosamine. Phosphoenolpyruvate + UDP-N-acetyl-alpha-D-glucosamine <=> UDP-N-acetyl-3-(1-carboxyvinyl)-D-glucosamine + Orthophosphate (R00660, EC 2.5.1.7). Catalysed by UDP-N-acetylglucosamine 1-carboxyvinyltransferase: murA (MWN52_12755).
Step 6: UDP-N-acetyl-3-(1-carboxyvinyl)-D-glucosamine => UDP-N-acetylmuramate. UDP-N-acetylmuramate + NAD+ <=> UDP-N-acetyl-3-(1-carboxyvinyl)-D-glucosamine + NADH + H+ (R03191, EC 1.3.1.98). Catalysed by UDP-N-acetylmuramate dehydrogenase: murB (MWN52_06675). Alternatively: UDP-N-acetylmuramate + NADP+ <=> UDP-N-acetyl-3-(1-carboxyvinyl)-D-glucosamine + NADPH + H+ (R03192, EC 1.3.1.98). Catalysed by UDP-N-acetylmuramate dehydrogenase: murB.

CMP-KDO biosynthesis, ribulose-5P => CMP-KDO (module M00063, complete in this genome):
Step 1: D-Ribulose 5-phosphate => D-Arabinose 5-phosphate. D-Arabinose 5-phosphate <=> D-Ribulose 5-phosphate (R01530, EC 5.3.1.13). Catalysed by arabinose-5-phosphate isomerase: MWN52_12765.
Step 2: D-Arabinose 5-phosphate => 3-Deoxy-D-manno-octulosonate 8-phosphate. 3-Deoxy-D-manno-octulosonate 8-phosphate + Orthophosphate <=> Phosphoenolpyruvate + D-Arabinose 5-phosphate + H2O (R03254, EC 2.5.1.55). Catalysed by 2-dehydro-3-deoxyphosphooctonate aldolase (KDO 8-P synthase): kdsA (MWN52_12045).
Step 3: 3-Deoxy-D-manno-octulosonate 8-phosphate => 3-Deoxy-D-manno-octulosonate. 3-Deoxy-D-manno-octulosonate 8-phosphate + H2O <=> 3-Deoxy-D-manno-octulosonate + Orthophosphate (R03350, EC 3.1.3.45). Catalysed by 3-deoxy-D-manno-octulosonate 8-phosphate phosphatase (KDO 8-P phosphatase): MWN52_12770.
Step 4: 3-Deoxy-D-manno-octulosonate => CMP-3-deoxy-D-manno-octulosonate. CTP + 3-Deoxy-D-manno-octulosonate <=> Diphosphate + CMP-3-deoxy-D-manno-octulosonate (R03351, EC 2.7.7.38). Catalysed by 3-deoxy-manno-octulosonate cytidylyltransferase (CMP-KDO synthetase): kdsB (MWN52_08390).

dTDP-L-Rha biosynthesis, Glc-1P => dTDP-L-Rha (module M00793, complete in this genome):
Step 1: D-Glucose 1-phosphate => dTDP-glucose. dTTP + D-Glucose 1-phosphate <=> Diphosphate + dTDP-glucose (R02328, EC 2.7.7.24). Catalysed by glucose-1-phosphate thymidylyltransferase: rfbA (MWN52_02865).
Step 2: dTDP-glucose => dTDP-4-oxo-6-deoxy-D-glucose. dTDP-glucose <=> dTDP-4-oxo-6-deoxy-D-glucose + H2O (R06513, EC 4.2.1.46). Catalysed by dTDP-glucose 4,6-dehydratase: rfbB (MWN52_02860).
Step 3: dTDP-4-oxo-6-deoxy-D-glucose <=> dTDP-4-dehydro-beta-L-rhamnose (R06514, EC 5.1.3.13). Catalysed by dTDP-4-dehydrorhamnose 3,5-epimerase: rfbC (MWN52_02870), rfbC (MWN52_18715).
Step 4: dTDP-4-dehydro-beta-L-rhamnose => dTDP-L-rhamnose. dTDP-L-rhamnose + NADP+ <=> dTDP-4-dehydro-beta-L-rhamnose + NADPH + H+ (R02777, EC 1.1.1.133). Catalysed by dTDP-4-dehydrorhamnose reductase: rfbD (MWN52_02875).

UDP-MurNAc biosynthesis, anhMurNAc => UDP-MurNAc (module M00996, complete in this genome):
Step 1: 1,6-Anhydro-N-acetyl-beta-muramate => N-Acetylmuramic acid 6-phosphate. ATP + 1,6-Anhydro-N-acetyl-beta-muramate + H2O <=> ADP + N-Acetylmuramic acid 6-phosphate (R12755, EC 2.7.1.170). Catalysed by anhydro-N-acetylmuramic acid kinase: MWN52_17075.
Step 2: N-Acetylmuramic acid 6-phosphate => N-Acetylmuramate. N-Acetylmuramic acid 6-phosphate + H2O <=> N-Acetylmuramate + Orthophosphate (R11785, EC 3.1.3.105). Catalysed by N-acetyl-D-muramate 6-phosphate phosphatase: MWN52_10615.
Step 3: N-Acetylmuramate => N-Acetylmuramic acid alpha-1-phosphate. N-Acetylmuramate + ATP <=> N-Acetylmuramic acid alpha-1-phosphate + ADP (R11024, EC 2.7.1.221). Catalysed by N-acetylmuramate 1-kinase: MWN52_12705.
Step 4: N-Acetylmuramic acid alpha-1-phosphate => UDP-N-acetylmuramate. N-Acetylmuramic acid alpha-1-phosphate + UTP <=> UDP-N-acetylmuramate + Diphosphate (R11025, EC 2.7.7.99). Catalysed by N-acetyl-alpha-D-muramate 1-phosphate uridylyltransferase: MWN52_12710.

UDP-Glc biosynthesis, Glc => UDP-Glc (module M00549, complete in this genome):
Step 1: alpha-D-Glucose => alpha-D-Glucose 6-phosphate. ATP + alpha-D-Glucose <=> ADP + alpha-D-Glucose 6-phosphate (R01786, EC 2.7.1.2). Catalysed by glucokinase: MWN52_01725, glk (MWN52_11385), MWN52_12070, MWN52_17480.
Step 2: alpha-D-Glucose 6-phosphate => D-Glucose 1-phosphate. D-Glucose 1-phosphate <=> alpha-D-Glucose 6-phosphate (R00959, EC 5.4.2.2). Catalysed by phosphomannomutase / phosphoglucomutase: MWN52_02885, MWN52_17105.
Step 3: D-Glucose 1-phosphate => UDP-glucose. UTP + D-Glucose 1-phosphate <=> Diphosphate + UDP-glucose (R00289, EC 2.7.7.9). Catalysed by UTP--glucose-1-phosphate uridylyltransferase: galU (MWN52_09140).

GDP-Man biosynthesis, Fru-6P => GDP-Man (module M01000, complete in this genome):
Step 1: D-Fructose 6-phosphate <=> D-Mannose 6-phosphate. D-Mannose 6-phosphate <=> D-Fructose 6-phosphate (R00772, EC 5.3.1.8). Catalysed by mannose-1-phosphate guanylyltransferase / mannose-6-phosphate isomerase: MWN52_12700.
Step 2: D-Mannose 6-phosphate <=> D-Mannose 1-phosphate (R01818, EC 5.4.2.8). Catalysed by phosphomannomutase / phosphoglucomutase: MWN52_02885, MWN52_17105.
Step 3: D-Mannose 1-phosphate => GDP-mannose. GTP + D-Mannose 1-phosphate <=> Diphosphate + GDP-mannose (R00885, EC 2.7.7.13). Catalysed by mannose-1-phosphate guanylyltransferase / mannose-6-phosphate isomerase: MWN52_12700.

UDP-GlcA/GalA biosynthesis, UDP-Glc => UDP-GlcA => UDP-GalA (module M00999, complete in this genome):
Step 1: UDP-glucose => UDP-glucuronate. UDP-glucose + H2O + 2 NAD+ <=> UDP-glucuronate + 2 NADH + 2 H+ (R00286, EC 1.1.1.22). Catalysed by UDPglucose 6-dehydrogenase: MWN52_02880.
Step 2: UDP-glucuronate <=> UDP-D-galacturonate (R01385, EC 5.1.3.6). Catalysed by UDP-glucuronate 4-epimerase: MWN52_07655.

UDP-GalNAcA biosynthesis, UDP-GlcNAc => UDP-GalNAcA (module M01036, partly present):
Step 1: UDP-N-acetyl-alpha-D-glucosamine => UDP-N-acetyl-2-amino-2-deoxy-D-glucuronate. UDP-N-acetyl-alpha-D-glucosamine + 2 NAD+ + H2O <=> UDP-N-acetyl-2-amino-2-deoxy-D-glucuronate + 2 NADH + 2 H+ (R00421, EC 1.1.1.136). Catalysed by UDP-N-acetyl-D-glucosamine/UDP-N-acetyl-D-galactosamine dehydrogenase: MWN52_07660.
Step 2: UDP-N-acetyl-2-amino-2-deoxy-D-glucuronate <=> UDP-N-acetyl-D-galactosaminuronic acid. Reaction R08706. No gene is listed for this step.
Step 3: From the substrate of step 1: UDP-N-acetyl-alpha-D-glucosamine <=> UDP-N-acetyl-D-galactosamine. Reaction R00418. No gene is listed for this step.
Step 4: UDP-N-acetyl-D-galactosamine => UDP-N-acetyl-D-galactosaminuronic acid. UDP-N-acetyl-D-galactosamine + 2 NAD+ + H2O <=> UDP-N-acetyl-D-galactosaminuronic acid + 2 NADH + 2 H+ (R06894, EC 1.1.1.-). Catalysed by UDP-N-acetyl-D-glucosamine/UDP-N-acetyl-D-galactosamine dehydrogenase: MWN52_07660.

Further reactions:
D-Glucose 1-phosphate => CDP-glucose. CTP + D-Glucose 1-phosphate <=> Diphosphate + CDP-glucose (R00956, EC 2.7.7.33). Catalysed by glucose-1-phosphate cytidylyltransferase: rfbF (MWN52_18705).
GDP-4-dehydro-6-deoxy-D-mannose => GDP-4-amino-4,6-dideoxy-alpha-D-mannose. GDP-4-amino-4,6-dideoxy-alpha-D-mannose + 2-Oxoglutarate <=> GDP-4-dehydro-6-deoxy-D-mannose + L-Glutamate (R10460, EC 2.6.1.102). Catalysed by perosamine synthetase: MWN52_17725.
N-Acetyl-D-glucosamine => N-Acetyl-D-glucosamine 6-phosphate. ATP + N-Acetyl-D-glucosamine <=> ADP + N-Acetyl-D-glucosamine 6-phosphate (R01201, EC 2.7.1.59). Catalysed by N-acetylglucosamine kinase: MWN52_01480.
UDP-glucose <=> UDP-alpha-D-galactose (R00291, EC 5.1.3.2). Catalysed by UDP-glucose 4-epimerase: galE (MWN52_01300).
alpha-D-Glucose 6-phosphate <=> D-Fructose 6-phosphate (R13199, EC 5.3.1.9). Catalysed by glucose-6-phosphate isomerase: pgi (MWN52_07730).
N-Acetyl-D-glucosamine => N-Acetyl-alpha-D-glucosamine 1-phosphate. N-Acetyl-D-glucosamine + ATP <=> N-Acetyl-alpha-D-glucosamine 1-phosphate + ADP (R08968, EC 2.7.1.162, 2.7.1.-). Catalysed by N-acetylmuramate 1-kinase: MWN52_12705.
D-Fructose => D-Fructose 6-phosphate. ATP + D-Fructose <=> ADP + D-Fructose 6-phosphate (R00760, EC 2.7.1.4). Catalysed by fructokinase: MWN52_10350, MWN52_18940.

Modules complete in this genome:
CMP-KDO biosynthesis, ribulose-5P => CMP-KDO (M00063)
UDP-Glc biosynthesis, Glc => UDP-Glc (M00549)
dTDP-L-Rha biosynthesis, Glc-1P => dTDP-L-Rha (M00793)
UDP-GlcNAc biosynthesis, prokaryotes, Fru-6P => UDP-GlcNAc (M00909)
UDP-MurNAc biosynthesis, Fru-6P => UDP-MurNAc (M00995)
UDP-GlcA/GalA biosynthesis, UDP-Glc => UDP-GlcA => UDP-GalA (M00999)
UDP-MurNAc biosynthesis, anhMurNAc => UDP-MurNAc (M00996)
GDP-Man biosynthesis, Fru-6P => GDP-Man (M01000)
